Folate biosynthesis in Nostoc sp. PCC 7107
Subsystem of KBase model GCF_000316625.1, a genome-scale metabolic model of Nostoc sp. PCC 7107. It holds 16 reactions and 14 genes.
The model file names no subsystems; reactions are grouped by the subsystem or pathway that their identifiers have in BiGG, VMH, KEGG or MetaCyc, so a group may be only a fragment of its pathway.

- NADP + Tetrahydrobiopterin <=> NADPH + H+ + 6-Lactoyl-5,6,7,8-tetrahydropterin in the cytosol. Tetrahydrobiopterin:NADP+ oxidoreductase (EC 1.1.1.153), encoded by NOS7107_RS05105.
- NADP + 6-Lactoyl-5,6,7,8-tetrahydropterin <=> NADPH + H+ + 6-Pyruvoyltetrahydropterin in the cytosol. 6-Lactoyl-5,6,7,8-tetrahydropterin:NADP+ 2'-oxidoreductase (EC 1.1.1.153, 1.1.1.220), encoded by NOS7107_RS05105.
- 7,8-Dihydroneopterin 3'-triphosphate <=> Triphosphate + 6-Pyruvoyltetrahydropterin in the cytosol. 2-amino-4-hydroxy-6-(erythro-1,2,3-trihydroxypropyl) dihydropteridine triphosphate lyase (EC 4.2.3.12), encoded by NOS7107_RS03505.
- L-Glutamine + Chorismate <=> L-Glutamate + ADC in the cytosol. chorismate:L-glutamine aminotransferase (EC 2.6.1.85), encoded by NOS7107_RS25045.
- ATP + L-Glutamate + Dihydropteroate => ADP + Phosphate + H+ + Dihydrofolate in the cytosol. 7,8-dihydropteroate:L-glutamate ligase (ADP-forming) (EC 6.3.2.12, 6.3.2.17), encoded by NOS7107_RS05655.
- ATP + L-Glutamate + Tetrahydrofolate => ADP + Phosphate + H+ + THF-L-glutamate in the cytosol. Tetrahydrofolate:L-glutamate gamma-ligase (ADP-forming) (EC 6.3.2.17), encoded by NOS7107_RS05655.
- ADC => Pyruvate + H+ + ABEE in the cytosol. 4-amino-4-deoxychorismate pyruvate-lyase (EC 4.1.3.38), encoded by NOS7107_RS18745.
- ABEE + 2-Amino-4-hydroxy-6-hydroxymethyl-7-8-dihydropteridinediphosphate => PPi + H+ + Dihydropteroate in the cytosol. 2-amino-4-hydroxy-6-hydroxymethyl-7,8-dihydropteridine-diphosphate:4-aminobenzoate 2-amino-4-hydroxydihydropteridine-6-methenyltransferase (EC 2.5.1.15), encoded by NOS7107_RS12325.
- ABEE + 6-hydroxymethyl dihydropterin <=> H2O + Dihydropteroate in the cytosol. 2-amino-4-hydroxy-6-hydroxymethyl-7,8-dihydropteridine:4-aminobenzoate 2-amino-4-hydroxydihydropteridine-6-methenyltransferase (EC 2.5.1.15), encoded by NOS7107_RS12325.
- H2O + GTP => Formamidopyrimidine nucleoside triphosphate in the cytosol. GTP 8,9-hydrolase (EC 3.5.4.16), encoded by NOS7107_RS05100.
- H2O + Formamidopyrimidine nucleoside triphosphate <=> Formate + H+ + 2,5-Diaminopyrimidine nucleoside triphosphate in the cytosol. formamidopyrimidine nucleoside triphosphate amidohydrolase (EC 3.5.4.16), encoded by NOS7107_RS05100.
- 2,5-Diaminopyrimidine nucleoside triphosphate <=> 2,5-Diamino-6-(5'-triphosphoryl-3',4'-trihydroxy-2'-oxopentyl)- amino-4-oxopyrimidine in the cytosol. 2,5-Diaminopyrimidine nucleoside triphosphate mutase (EC 3.5.4.16), encoded by NOS7107_RS05100.
- 2,5-Diamino-6-(5'-triphosphoryl-3',4'-trihydroxy-2'-oxopentyl)- amino-4-oxopyrimidine => H2O + 7,8-Dihydroneopterin 3'-triphosphate in the cytosol. 2-Amino-4-hydroxy-6-(erythro-1,2,3-trihydroxypropyl) dihydropteridine triphosphate hydrolase (EC 3.5.4.16), encoded by NOS7107_RS05100.
- 3 H2O + 7,8-Dihydroneopterin 3'-triphosphate => 3 Phosphate + 3 H+ + Dihydroneopterin in the cytosol. 2-Amino-4-hydroxy-6-(erythro-1,2,3-trihydroxypropyl) dihydropteridine triphosphate phosphohydrolase (alkaline optimum) (EC 3.1.3.1), encoded by NOS7107_RS12300 and NOS7107_RS27440 and NOS7107_RS09380 and NOS7107_RS27445 and NOS7107_RS21520.
- Dihydroneopterin <=> Glycolaldehyde + 6-hydroxymethyl dihydropterin in the cytosol. 2-amino-4-hydroxy-6-(D-erythro-1,2,3-trihydroxypropyl)-7,8-dihydropteridine glycolaldehyde-lyase (EC 4.1.2.25), encoded by NOS7107_RS24080.
- ATP + 6-hydroxymethyl dihydropterin <=> AMP + H+ + 2-Amino-4-hydroxy-6-hydroxymethyl-7-8-dihydropteridinediphosphate in the cytosol. ATP:2-amino-4-hydroxy-6-hydroxymethyl-7,8-dihydropteridine 6'-pyrophosphotransferase (EC 2.7.6.3), encoded by NOS7107_RS22355.